# Ascorbate and aldarate metabolism - Arthrobacter sp. QXT-31
KEGG pathway arq00053
Organism: Arthrobacter sp. QXT-31 (Prokaryotes > Bacteria > Actinomycetota > Arthrobacter)
Derived from the reference map by orthology, which does not show that the pathway is active here.
Class: Metabolism > Carbohydrate metabolism

## Reactions
  UDP-glucose => UDP-glucuronate. UDP-glucose + H2O + 2 NAD+ <=> UDP-glucuronate + 2 NADH + 2 H+ (R00286, EC 1.1.1.22). Catalysed by UDPglucose 6-dehydrogenase: BWQ92_04425.
  L-Ribulose 5-phosphate <=> D-Xylulose 5-phosphate (R05850, EC 5.1.3.4). Catalysed by L-ribulose-5-phosphate 4-epimerase: BWQ92_09165.
  L-Galactose => L-Galactono-1,4-lactone. L-Galactose + NAD+ <=> L-Galactono-1,4-lactone + NADH + H+ (R07675, EC 1.1.1.122). Catalysed by D-threo-aldose 1-dehydrogenase: BWQ92_22675.
  D-Glucarate <=> 5-Dehydro-4-deoxy-D-glucarate. D-Glucarate <=> 5-Dehydro-4-deoxy-D-glucarate + H2O (R02752, EC 4.2.1.40). Catalysed by glucarate dehydratase: gudD (BWQ92_10200).
  5-Dehydro-4-deoxy-D-glucarate <=> 2,5-Dioxopentanoate. 5-Dehydro-4-deoxy-D-glucarate <=> 2,5-Dioxopentanoate + H2O + CO2 (R02279, EC 4.2.1.41). Catalysed by 5-dehydro-4-deoxyglucarate dehydratase: BWQ92_10190, BWQ92_14295.
  2,5-Dioxopentanoate <=> 2-Oxoglutarate. 2,5-Dioxopentanoate + NADP+ + H2O <=> 2-Oxoglutarate + NADPH + H+ (R00264, EC 1.2.1.26). Catalysed by 2,5-dioxopentanoate dehydrogenase: BWQ92_10195, BWQ92_10685.
  5-Dehydro-4-deoxy-D-glucarate <=> 2-Hydroxy-3-oxopropanoate + Pyruvate. 5-Dehydro-4-deoxy-D-glucarate <=> Pyruvate + 2-Hydroxy-3-oxopropanoate (R02754, EC 4.1.2.20). Catalysed by 2-dehydro-3-deoxyglucarate aldolase: BWQ92_22785.
  2-Hydroxy-3-oxopropanoate + Pyruvate <=> 2-Dehydro-3-deoxy-D-glucarate (R03277, EC 4.1.2.20). Catalysed by 2-dehydro-3-deoxyglucarate aldolase: BWQ92_22785.
  D-Glucarate <=> 2-Dehydro-3-deoxy-D-glucarate. D-Glucarate <=> 2-Dehydro-3-deoxy-D-glucarate + H2O (R08056, EC 4.2.1.40). Catalysed by glucarate dehydratase: gudD.
  D-Galactarate <=> 5-Dehydro-4-deoxy-D-glucarate. D-Galactarate <=> 5-Dehydro-4-deoxy-D-glucarate + H2O (R05608, EC 4.2.1.42). Catalysed by L-talarate/galactarate dehydratase: BWQ92_10210.
